# De Novo Triacylglycerol Biosynthesis TG(14:0/18:0/20:4(5Z,8Z,11Z,14Z)) (SMP0085519, PW086538)

Organism: Caenorhabditis elegans
Category: Metabolic

## Summary
A triglyceride (TG, triacylglycerol, TAG, or triacylglyceride) is an ester derived from glycerol and three fatty acids. Triglycerides are the main constituents of body fat in humans and other animals, as well as vegetable fat (Wikipedia). De novo biosynthesis of triglycerides is also known as the phosphatidic acid pathway. All membrane-localized enzymes are coloured dark green in the image. First, dihydroxyacetone phosphate (or glycerone phosphate) from glycolysis is used by the cytoplasmic enzyme glycerol-3-phosphate dehydrogenase [NAD(+)] to synthesize sn-glycerol 3-phosphate. Second, the mitochondrial outer membrane enzyme glycerol-3-phosphate acyltransferase esterifies an acyl-group to the sn-1 position of sn-glycerol 3-phosphate to form 1-acyl-sn-glycerol 3-phosphate (lysophosphatidic acid or LPA). The next three steps are localized to the endoplasmic reticulum membrane. The enzyme 1-acyl-sn-glycerol-3-phosphate acyltransferase converts LPA into phosphatidic acid (1,2-diacyl-sn-glycerol 3-phosphate) by esterifying an acyl-group to the sn-2 position of the glycerol backbone. Next, phosphatidate phosphatase catalyzes the conversion of phosphatidic acid into diacylglycerol. Last, the enzyme diacylglycerol O-acyltransferase synthesizes triacylglycerol from diacylglycerol and a fatty acyl-CoA.

## Proteins
Probable glycerol-3-phosphate dehydrogenase 2 (gpdh-2, P34517); O-acyltransferase (mboa-2, Q9NCE1); LiPIN (Mammalian lipodystrophy associated) homolog (lpin-1, Q9XXT5); Putative 1-acyl-sn-glycerol-3-phosphate acyltransferase acl-1 (acl-1, Q93841); Probable glycerol-3-phosphate acyltransferase, mitochondrial (acl-6, Q22949)

## Metabolites
Arachidonyl-CoA; Coenzyme A; DG(14:0/18:0/0:0); Dihydroxyacetone phosphate; Glycerol 3-phosphate; Hydrogen Ion; LPA(14:0/0:0); NAD; NADH; PA(14:0/18:0); Phosphate; Stearoyl-CoA; TG(14:0/18:0/20:4(5Z,8Z,11Z,14Z)); Tetradecanoyl-CoA; Water

## Steps
1. NADH + Dihydroxyacetone phosphate + Hydrogen Ion => NAD + Glycerol 3-phosphate; catalysed by Glycerol-3-phosphate dehydrogenase [NAD(+)], cytoplasmic (gpdh-2)
2. Tetradecanoyl-CoA + Glycerol 3-phosphate => Coenzyme A + LPA(14:0/0:0); catalysed by Probable glycerol-3-phosphate acyltransferase, mitochondrial (acl-6)
3. Transport: LPA(14:0/0:0) [Mitochondrial Outer Membrane] => LPA(14:0/0:0) [Endoplasmic Reticulum Membrane]
4. Stearoyl-CoA + LPA(14:0/0:0) => Coenzyme A + PA(14:0/18:0); catalysed by Putative 1-acyl-sn-glycerol-3-phosphate acyltransferase acl-1 (acl-1)
5. Water + PA(14:0/18:0) => DG(14:0/18:0/0:0) + Phosphate; catalysed by LiPIN (Mammalian lipodystrophy associated) homolog (lpin-1)
6. DG(14:0/18:0/0:0) + Arachidonyl-CoA => Coenzyme A + TG(14:0/18:0/20:4(5Z,8Z,11Z,14Z)); catalysed by O-acyltransferase (mboa-2)

## Linked pathways
Glycolysis via Dihydroxyacetone phosphate